One subsystem of allFastcore_output (diCenzo-GC/Tn-Core), a genome-scale metabolic model of an organism or community that the file does not name: 3 reactions and 3 genes.
The model file names no subsystems; reactions are grouped by the subsystem or pathway that their identifiers have in BiGG, VMH, KEGG or MetaCyc, so a group may be only a fragment of its pathway.

1. L-Glutamate racemase, EC 5.1.1.3
   L-Glutamate <-> D-Glutamate  (cytosol)
   Genes: smc00483
   Note: PROTEIN_ASSOCIATION:murI;KEGG_RID:R00260;PROTEIN_CLASS:5.1.1.3

2. UDP-N-acetylmuramoyl-L-alanine:D-glutamate ligase(ADP-forming), EC 6.3.2.9
   ATP + D-Glutamate + UDP-N-acetylmuramoyl-L-alanine -> H+ + ADP + Phosphate + UDP-N-acetylmuramoyl-L-alanyl-D-glutamate  (cytosol)
   Genes: smc01864
   Note: PROTEIN_ASSOCIATION:murD;KEGG_RID:R02783;PROTEIN_CLASS:6.3.2.9

3. UDP-N-acetylmuramate:L-alanine ligase (ADP-forming), EC 6.3.2.8
   ATP + L-Alanine + UDP-MurNAc -> H+ + ADP + Phosphate + UDP-N-acetylmuramoyl-L-alanine  (cytosol)
   Genes: smc01867
   Note: PROTEIN_ASSOCIATION:murC;KEGG_RID:R03193;PROTEIN_CLASS:6.3.2.8

Genes: smc00483, smc01867, smc01864

Subsystem: D-Glutamine and D-glutamate metabolism